Organism: Morganella morganii subsp. morganii KT
Category: Metabolite Pathway / Metabolic
Propagated by homology from SMP0000829

Summary:
Serine biosynthesis is a major metabolic pathway in E. coli. Its end product, serine, is not only used in protein synthesis, but also as a precursor for the biosynthesis of glycine, cysteine, tryptophan, and phospholipids. In addition, it directly or indirectly serves as a source of one-carbon units for the biosynthesis of various compounds. The biosynthesis of serine starts with 3-phosphoglyceric acid being metabolized by a NAD driven D-3-phosphoglycerate dehydrogenase / α-ketoglutarate reductase resulting in the release of a NADH, a hydrogen ion and a phosphohydroxypyruvic acid. The latter compound then interacts with an L-glutamic acid through a 3-phosphoserine aminotransferase / phosphohydroxythreonine aminotransferase resulting in oxoglutaric acid and DL-D-phosphoserine. The DL-D-phosphoserine can also be imported into the cytoplasm through a phosphonate ABC transporter. The DL-D-phosphoserine is dephosphorylated by interacting with a water molecule through a phosphoserine phosphatase resulting in the release of a phosphate and an L-serine L-serine is then metabolized by being dehydrated through either a L-serine dehydratase 2 or a L-serine dehydratase 1 resulting in the release of a water molecule, a hydrogen ion and a 2-aminoacrylic acid. The latter compound is an isomer of a 2-iminopropanoate which reacts spontaneously with a water molecule and a hydrogen ion resulting in the release of Ammonium and pyruvic acid. Pyruvic acid then interacts with a coenzyme A through a NAD driven pyruvate dehydrogenase complex resulting in the release of a NADH, a carbon dioxide and an acetyl-CoA.

Pathway: Serine Biosynthesis and Metabolism (SMP0391985)